Sulfur metabolism in Helicobacter cinaedi
Subsystem of 213.62 (emmamglass/PATHGENN), a genome-scale metabolic model of Helicobacter cinaedi. It holds 6 reactions and 7 genes.
The model file names no subsystems; reactions are grouped by the subsystem or pathway that their identifiers have in BiGG, VMH, KEGG or MetaCyc, so a group may be only a fragment of its pathway.
Identifiers like bxy:BXY_30690 are KEGG genes, often of other species, which seem to stand in for this genome's matching genes.

1. 3'-Phospho-5'-Adenylyl Sulfate 3'-Phosphohydrolase, EC 3.1.3.7
   H2O + 3-phosphoadenylylsulfate -> Phosphate + APS  (cytosol)
   Genes: bxy:BXY_30690

2. dimethyl sulfide:menaquinone oxidoreductase, EC 1.8.5.3
   Methyl sulfide + H2O + mql7 <-> DMSO + Menaquinol  (cytosol)
   Genes: lri:NCTC12151_02829

3. alkanesulfonate, reduced-FMN:oxygen oxidoreductase, EC 1.14.14.5
   Alkanesulfonate + FMNH2 + O2 <-> FMN + H2O + Sulfite + RCHO  (cytosol)
   Genes: pnp:IJ22_00430 or ret:RHE_PB00125

4. thiosulfate:cyanide sulfurtranserase, EC 2.8.1.1
   HCN + H2S2O3 <-> Thiocyanate + H+ + Sulfite  (cytosol)
   Genes: hhe:HH_0922 or hcp:HCN_0183

5. L-Homocysteine Hydrogen-Sulfide-Lyase (Deaminating; 2-Oxobutanoate-Forming), EC 4.4.1.2
   H2O + Homocysteine -> NH3 + H+ + 2-Oxobutyrate + H2S  (cytosol)

6. hydrogen-sulfide:flavocytochrome c oxidoreductase, EC 1.8.2.3
   2 Cytochrome c3+ + H2S <-> S + H+ + 2 Cytochrome c2+  (cytosol)
   Genes: hcb:HCBAA847_1727

Genes: bxy:BXY_30690, lri:NCTC12151_02829, pnp:IJ22_00430, ret:RHE_PB00125, hhe:HH_0922, hcp:HCN_0183, hcb:HCBAA847_1727